# Two-component system - Edwardsiella piscicida C07-087
KEGG pathway etc02020
Organism: Edwardsiella piscicida C07-087 (Prokaryotes > Bacteria > Enterobacteria > Edwardsiella)
Projected from a reference pathway through KEGG orthologs, so not all of it need apply to this organism.
Class: Environmental Information Processing > Signal transduction

Two-component signal transduction systems enable bacteria to sense, respond, and adapt to changes in their environment or in their intracellular state. Each two-component system consists of a sensor protein-histidine kinase (HK) and a response regulator (RR). In the prototypical two-component pathway, the sensor HK phosphorylates its own conserved His residue in response to a signal(s) in the environment. Subsequently, the phosphoryl group of HK is transferred onto a specific Asp residue on the RR. The activated RR can then effect changes in cellular physiology, often by regulating gene expression. Two-component pathways thus often enable cells to sense and respond to stimuli by inducing changes in transcription.

Interactions and regulation (reference wiring, genes placed by orthology)
  Orthophosphate is linked to phoR (relation type not given).
  Magnesium cation is linked to ETAC_09790 [phoQ] (relation type not given).
  ETAC_09790 [phoQ] activates ETAC_09785 [phoP] by phosphorylation.
  ETAC_09785 [phoP] induces expression of ETAC_07490 [pagC]/ETAC_11685 [pagC]/ETAC_12850 [pagC] and ETAC_06420 [phoN].
  Polymyxin B is linked to ETAC_09790 [phoQ] (relation type not given).
  Potassium cation is linked to envZ (relation type not given).
  envZ activates ompR by phosphorylation.
  ompR induces expression of ETAC_16675 [ompF].

Genes
  phoR (ETAC_05160): phosphate regulon sensor protein [K07636; EC 2.7.13.3]
  ETAC_13900: alkaline phosphatase [K01077; EC 3.1.3.1]
  ETAC_17005: phosphate ABC transporter periplasmic substrate-binding protein PstS [K02040]
  ETAC_09790: sensor protein PhoQ [K07637; EC 2.7.13.3]
  ETAC_09785: DNA-binding transcriptional regulator PhoP [K07660]
  ETAC_07490: Attachment invasion locus protein [K07804]
  ETAC_11685: outer membrane protein Lom [K07804]
  ETAC_12850: Attachment invasion locus protein [K07804]
  ETAC_06420: membrane-associated phospholipid phosphatase [K09474; EC 3.1.3.2]
  envZ (ETAC_15640): osmolarity sensor protein [K07638; EC 2.7.13.3]
  ompR (ETAC_15645): osmolarity response regulator [K07659]
  ETAC_16675: Outer membrane protein [K09476]

Compounds on the reference map, across all species
Oxygen; Orthophosphate; L-Glutamate; D-Glucose; Manganese; Oxaloacetate; Zinc cation; Succinate; L-Aspartate; L-Glutamine; Copper; Nitrite; D-Glucose 6-phosphate; Fumarate; (S)-Malate; Citrate; Acetoacetate; CO; Potassium cation; Nitrate; Hydrogen; Nickel; Magnesium cation; Ubiquinone; Nitric oxide; L-Noradrenaline; Nitrogen; L-Adrenaline; Menaquinone; L-Fucose; Trimethylamine N-oxide; Bacitracin; Tetrathionate; (3R)-3-Hydroxydodecanoyl-[acyl-carrier protein]; 2-Demethylmenaquinone; Fe-enterobactin; Vancomycin; Lead; Polymyxin B; N-(3-(S)-Hydroxybutyryl)homoserine lactone; 3-Hydroxy-palmitic acid methyl ester; Ramoplanin A2; Colistin sulfate; Fe3+; AI-2; 3',5'-Cyclic diGMP; CAI-1; 12-Methyltetradecanoic acid; cis-11-Methyl-2-dodecenoic acid; AIP-1; CSP; AIP-2; AIP-3; AIP-4; AgrD1 peptide

Related pathways
  Oxidative phosphorylation; Peptidoglycan biosynthesis; Nitrogen metabolism; Bacterial chemotaxis; Flagellar assembly; Bacterial secretion system
